Transport, Outer Membrane Porin in an organism or community that the file does not name
Subsystem of MGYG000314508.gff (ParkinsonLab/ChickenGIT_modeling), a genome-scale metabolic model of an organism or community that the file does not name. It holds 3 reactions.
The model file names no subsystems; reactions are grouped by the subsystem or pathway that their identifiers have in BiGG, VMH, KEGG or MetaCyc, so a group may be only a fragment of its pathway.

1. (R)-Propane-1,2-diol transport via diffusion (extracellular to periplasm)
   (R)-1,2-Propanediol [cytosol] <-> (R)-1,2-Propanediol [extracellular space]

2. Dimethyl sulfoxide transport via diffusion (extracellular to periplasm)
   DMSO [cytosol] <-> DMSO [extracellular space]

3. Indole transport via diffusion (extracellular to periplasm)
   indol [cytosol] <-> indol [extracellular space]